Path2Models BMID000000140217: Citrate cycle (TCA cycle)
Organism: Janthinobacterium sp. (strain Marseille)
25 reactions and 33 genes.
The model assigns no subsystems; reactions are grouped by the KEGG pathway of their KEGG reaction, so a group may be only a fragment of its pathway. Arrows are two-way because the pipeline did not curate directions.

1. oxalosuccinate carboxy-lyase (2-oxoglutarate-forming), EC 1.1.1.41, 1.1.1.42, 4.1.1.-
   H(+) + oxalatosuccinate(3-) ⇌ CO(2) + 2-oxoglutarate  (intracellular)
   Genes: mma_3692 or mma_3499 or MetaCyc_GJ8U_3746_MONOMER

2. R00621, EC 1.2.4.2
   2 H(+) + 2-oxoglutarate + Thiamine diphosphate ⇌ CO(2) + 3-Carboxy-1-hydroxypropyl-ThPP  (intracellular)
   Genes: mma_1512 or mma_0676 or mma_1513 or mma_1514 or mma_3575

3. R03316, EC 1.2.4.2
   [Dihydrolipoyllysine-residue succinyltransferase] S-succinyldihydrolipoyllysine + Thiamine diphosphate ⇌ 3-Carboxy-1-hydroxypropyl-ThPP + Enzyme N6-(lipoyl)lysine  (intracellular)
   Genes: mma_1512 or mma_0676 or mma_1513 or mma_1514 or mma_3575

4. R03270, EC 1.2.4.1
   H(+) + [Dihydrolipoyllysine-residue acetyltransferase] S-acetyldihydrolipoyllysine + Thiamine diphosphate ⇌ 2-Hydroxyethyl-ThPP + Enzyme N6-(lipoyl)lysine  (intracellular)
   Genes: mma_0673 or mma_1883 or mma_0674 or mma_0676 or mma_1514 or mma_3575

5. pyruvate:thiamin diphosphate acetaldehydetransferase (decarboxylating), EC 1.2.4.1, 2.2.1.6, 4.1.1.1
   H(+) + H(+) + pyruvate + Thiamine diphosphate ⇌ CO(2) + 2-Hydroxyethyl-ThPP  (intracellular)
   Genes: mma_0673 or mma_1883 or mma_2149 or mma_2150 or mma_0674 or mma_0676 or mma_1514 or mma_3575 or MetaCyc_GJ8U_690_MONOMER or MetaCyc_GJ8U_1920_MONOMER

6. Isocitrate:NAD+ oxidoreductase (decarboxylating), EC 1.1.1.286, 1.1.1.41
   NAD(+) + isocitrate(3-) ⇌ NADH(2-) + CO(2) + 2-oxoglutarate  (intracellular)
   Genes: mma_3499 or mma_3692

7. 2-oxoglutarate:ferredoxin oxidoreductase (decarboxylating), EC 1.2.7.3
   2 H(+) + CO(2) + 2 reduced ferredoxin + succinyl-CoA(5-) ⇌ CoA + 2 oxidized ferredoxin + 2-oxoglutarate  (intracellular)
   Genes: mma_0676 or mma_1512 or mma_1513 or mma_1514 or mma_3575

8. pyruvate:ferredoxin 2-oxidoreductase (CoA-acetylating), EC 1.2.7.-, 1.2.7.1
   H(+) + CO(2) + reduced ferredoxin + acetyl-CoA(4-) ⇌ CoA + oxidized ferredoxin + pyruvate  (intracellular)
   Genes: mma_0673 or mma_0674 or mma_0676 or mma_1514 or mma_1883 or mma_3575

9. ATP:oxaloacetate carboxy-lyase (transphosphorylating;phosphoenolpyruvate-forming), EC 4.1.1.49
   CO(2) + ADP + phosphoenolpyruvate ⇌ ATP + oxaloacetate  (intracellular)
   Genes: mma_1141

10. acetyl-CoA:oxaloacetate C-acetyltransferase (thioester-hydrolysing), EC 2.3.3.1, 2.3.3.3, 4.1.3.7
   H2O + acetyl-CoA(4-) + oxaloacetate ⇌ H(+) + CoA + citrate  (intracellular)
   Genes: mma_1511 or mma_1503 or MetaCyc_GJ8U_1545_MONOMER

11. citrate hydro-lyase (cis-aconitate-forming), EC 4.2.1.3, 4.2.1.4
   H2O + cis-aconitate(3-) ⇌ citrate  (intracellular)
   Genes: mma_1501 or MetaCyc_GJ8U_1535_MONOMER

12. acetyl-CoA:oxaloacetate C-acetyltransferase [(pro-S)-carboxymethyl-forming, ADP-phosphorylating], EC 2.3.3.8, 4.1.3.6
   CoA + citrate + ATP ⇌ acetyl-CoA(4-) + oxaloacetate + ADP + phosphate  (intracellular)
   Genes: mma_1511 or mma_1503

13. acetyl-CoA:enzyme N6-(dihydrolipoyl)lysine S-acetyltransferase, EC 2.3.1.12
   dihydrolipoylprotein + acetyl-CoA(4-) ⇌ CoA + [Dihydrolipoyllysine-residue acetyltransferase] S-acetyldihydrolipoyllysine  (intracellular)
   Genes: mma_0674 or mma_0673 or mma_0676 or mma_1514 or mma_1883 or mma_3575

14. (S)-malate:NAD+ oxidoreductase, EC 1.1.1.299, 1.1.1.37, 1.1.1.38
   H(+) + NADH(2-) + oxaloacetate ⇌ NAD(+) + (S)-malate  (intracellular)
   Genes: mma_1504 or MetaCyc_GJ8U_1538_MONOMER

15. (S)-malate hydro-lyase (fumarate-forming), EC 4.2.1.2
   H2O + fumarate(2-) ⇌ (S)-malate  (intracellular)
   Genes: mma_0880 or mma_2613 or MetaCyc_GJ8U_898_MONOMER or MetaCyc_GJ8U_2657_MONOMER

16. enzyme N6-(dihydrolipoyl)lysine:NAD+ oxidoreductase, EC 1.8.1.4
   H(+) + NADH(2-) + Enzyme N6-(lipoyl)lysine ⇌ dihydrolipoylprotein + NAD(+)  (intracellular)
   Genes: mma_0676 or mma_1514 or mma_3575 or mma_1512 or mma_1513 or mma_0673 or mma_0674 or mma_1883

17. succinyl-CoA:enzyme N6-(dihydrolipoyl)lysine S-succinyltransferase, EC 2.3.1.61
   dihydrolipoylprotein + succinyl-CoA(5-) ⇌ CoA + [Dihydrolipoyllysine-residue succinyltransferase] S-succinyldihydrolipoyllysine  (intracellular)
   Genes: mma_1513 or mma_0676 or mma_1512 or mma_1514 or mma_3575

18. GTP:oxaloacetate carboxy-lyase (adding GTP;phosphoenolpyruvate-forming), EC 4.1.1.32
   H(+) + oxaloacetate + GTP ⇌ CO(2) + GDP(2-) + phosphoenolpyruvate  (intracellular)
   Genes: mma_1141

19. ITP:oxaloacetate carboxy-lyase (adding ITP; phosphoenolpyruvate-forming), EC 4.1.1.32, 4.1.1.49
   H(+) + CO(2) + phosphoenolpyruvate + IDP ⇌ ITP(3-) + oxaloacetate  (intracellular)
   Genes: mma_1141

20. Succinate:CoA ligase (IDP-forming), EC 6.2.1.4
   H(+) + phosphate + IDP + succinyl-CoA(5-) ⇌ CoA + succinate(2-) + ITP(3-)  (intracellular)
   Genes: mma_0390 or mma_0391

21. Succinate:CoA ligase (ADP-forming), EC 6.2.1.4, 6.2.1.5
   ADP + phosphate + succinyl-CoA(5-) ⇌ CoA + succinate(2-) + ATP  (intracellular)
   Genes: mma_0390 or mma_0391

22. Succinate:CoA ligase (GDP-forming), EC 6.2.1.4
   H(+) + CoA + succinate(2-) + GTP ⇌ GDP(2-) + phosphate + succinyl-CoA(5-)  (intracellular)
   Genes: mma_0390 or mma_0391

23. Succinate:ubiquinone oxidoreductase, EC 1.3.5.1
   succinate(2-) + Ubiquinone ⇌ Ubiquinol + fumarate(2-)  (intracellular)
   Genes: mma_1506 or mma_1507 or mma_1508 or mma_1509

24. Isocitrate:NADP+ oxidoreductase, EC 1.1.1.42
   H(+) + oxalatosuccinate(3-) + NADPH ⇌ NADP(+) + isocitrate(3-)  (intracellular)
   Genes: mma_3692 or mma_3499

25. isocitrate hydro-lyase (cis-aconitate-forming), EC 4.2.1.3
   H2O + cis-aconitate(3-) ⇌ isocitrate(3-)  (intracellular)
   Genes: mma_1501